One subsystem of AGORA2 Acinetobacter baumannii OIFC074, a genome-scale metabolic model of Acinetobacter baumannii OIFC074, version 2.01: 3 reactions and 8 genes.

1. Superoxide Dismutase, EC 1.15.1.1
   2 H+ + 2 superoxide → Hydrogen peroxide + O2  (cytosol)
   Genes: ACIN5074_RS07265 or ACIN5074_RS09840
   KEGG R00275; MetaNetX MNXR104498

2. hydrogen peroxide reductase (thioredoxin), EC 1.11.1.7
   Hydrogen peroxide + Reduced thioredoxin → 2 H2O + Oxidized thioredoxin  (cytosol)
   Genes: ACIN5074_RS15850 or ACIN5074_RS14160
   MetaNetX MNXR84323

3. Hydrogen-Peroxide:Hydrogen-Peroxide Oxidoreductase Ec:1.11.1.6
   2 Hydrogen peroxide → 2 H2O + O2  (cytosol)
   Genes: ACIN5074_RS21860 or ACIN5074_RS22190 or ACIN5074_RS10570 or ACIN5074_RS06500
   MetaNetX MNXR1045

Subsystem: ROS detoxification